Fructose and mannose metabolism in Chlamydophila psittaci (strain RD1)
Subsystem of Path2Models BMID000000142291, a genome-scale metabolic model of Chlamydophila psittaci (strain RD1). It holds 7 reactions and 4 genes.
The model assigns no subsystems; reactions are grouped by the KEGG pathway of their KEGG reaction, so a group may be only a fragment of its pathway. Arrows are two-way because the pipeline did not curate directions.

1. D-fructose-1,6-bisphosphate D-glyceraldehyde-3-phosphate-lyase (glycerone-phosphate-forming), EC 4.1.2.13
   D-fructofuranose 1,6-bisphosphate(4-) <-> D-glyceraldehyde 3-phosphate + glycerone phosphate  (intracellular)
   Genes: Cpsi_4911

2. D-glyceraldehyde-3-phosphate aldose-ketose-isomerase, EC 5.3.1.1
   glycerone phosphate <-> D-glyceraldehyde 3-phosphate  (intracellular)
   Genes: Cpsi_3131

3. D-Fructose 1-phosphate D-glyceraldehyde-3-phosphate-lyase, EC 4.1.2.13
   D-glyceraldehyde + glycerone phosphate <-> D-fructofuranose 1-phosphate(2-)  (intracellular)
   Genes: Cpsi_4911

4. ATP:D-fructose-6-phosphate 1-phosphotransferase, EC 2.7.1.11
   H(+) + D-fructofuranose 1,6-bisphosphate(4-) + ADP <-> ATP + beta-D-fructofuranose 6-phosphate(2-)  (intracellular)
   Genes: Cpsi_5931

5. D-Fructose-1,6-bisphosphate 1-phosphohydrolase, EC 3.1.3.11
   H2O + D-fructofuranose 1,6-bisphosphate(4-) <-> beta-D-fructofuranose 6-phosphate(2-) + phosphate  (intracellular)
   Genes: Cpsi_5931

6. diphosphate:D-fructose-6-phosphate 1-phosphotransferase, EC 2.7.1.90
   H(+) + D-fructofuranose 1,6-bisphosphate(4-) + phosphate <-> diphosphate(3-) + beta-D-fructofuranose 6-phosphate(2-)  (intracellular)
   Genes: Cpsi_5931

7. D-mannose 6-phosphate 1,6-phosphomutase, EC 5.4.2.8
   alpha-D-mannose 1-phosphate(2-) <-> D-mannopyranose 6-phosphate(2-)  (intracellular)
   Genes: Cpsi_3401